AGORA2 Streptococcus pneumoniae SPN034156: Heme synthesis
Organism: Streptococcus pneumoniae SPN034156
7 reactions and 2 genes.

1. Ferrochelatase, Cytosol
   Fe2+ + Protoporphyrin -> 2 H+ + Protoheme  (cytosol)
   Genes: SPN034156_RS10820

2. glutamate-1-semialdehyde aminotransferase, EC 5.4.3.8
   L-Glutamate 1-semialdehyde <-> 5-Amino-4-oxopentanoate  (cytosol)

3. Porphobilinogen Synthase, EC 4.2.1.24
   2 5-Amino-4-oxopentanoate -> 2 H2O + H+ + Porphobilinogen  (cytosol)

4. Hydroxymethylbilane Synthase, EC 2.5.1.61, 4.3.1.8
   H2O + 4 Porphobilinogen -> Hydroxymethylbilane + 4 Ammonium  (cytosol)

5. Uroporphyrinogen-Iii Synthase, EC 4.2.1.75
   Hydroxymethylbilane -> H2O + Uroporphyrinogen III  (cytosol)

6. Uroporphyrinogen Decarboxylase (Uroporphyrinogen Iii), EC 4.1.1.37
   4 H+ + Uroporphyrinogen III -> 4 CO2 + Coproporphyrinogen III  (cytosol)

7. Coproporphyrinogen Oxidase (O2 Required), EC 1.3.3.3
   Coproporphyrinogen III + 2 H+ + O2 -> 2 CO2 + 2 H2O + Protoporphyrinogen IX  (cytosol)
   Genes: SPN034156_RS01720